Model Exported from COBRA Toolbox (emilpaulitz/PCM): MetaCyc:UTP and CTP de novo biosynthesis
Organism: an organism or community that the file does not name
3 reactions and 2 genes.

1. ATP:UDP phosphotransferase (R00156), EC 2.7.4.6
   Adenosine 5-triphosphate + Uridine diphosphate + 0.00284732 prot_G01480 -> Adenosine 5-diphosphate + Uridine triphosphate  (chloroplast)
   Genes: ATYo_0_5G61860

2. ATP:UMP phosphotransferase (reversible) (R00158_REV), EC 2.7.4.14, 2.7.4.22
   Adenosine 5-diphosphate + Uridine diphosphate + 1.17539 prot_Q9LSA9 -> Adenosine 5-triphosphate + Uridine 5-phosphate  (chloroplast)
   Genes: At3g18680

3. ATP:UMP phosphotransferase (R00158), EC 2.7.4.14, 2.7.4.22
   Adenosine 5-triphosphate + Uridine 5-phosphate + 1.17539 prot_Q9LSA9 -> Adenosine 5-diphosphate + Uridine diphosphate  (chloroplast)
   Genes: At3g18680

Genes: ATYo_0_5G61860, At3g18680